Pentose phosphate pathway in Roseburia intestinalis M50/1
Subsystem of Roseburia_intestinalis_M50/1_SEED_model (LuisSoares/MMinte), a genome-scale metabolic model of Roseburia intestinalis M50/1. It holds 10 reactions and 22 genes.
The model file names no subsystems; reactions are grouped by the subsystem or pathway that their identifiers have in BiGG, VMH, KEGG or MetaCyc, so a group may be only a fragment of its pathway.

1. 2 dehydro 3 deoxy D gluconate 6 phosphate D glyceraldehyde 3 phosphate lyase, EC 4.1.2.-, 4.1.2.14
   2-Keto-3-deoxy-6-phosphogluconate ⇌ Pyruvate + Glyceraldehyde3-phosphate  (cytosol_0)
   Genes: fig|657315.3.peg.777 and fig|657315.3.peg.777

2. sedoheptulose 7 phosphate D glyceraldehyde 3 phosphate glyceronetransferase, EC 2.2.1.2
   Glyceraldehyde3-phosphate + Sedoheptulose7-phosphate ⇌ D-fructose-6-phosphate + D-Erythrose4-phosphate  (cytosol_0)
   Genes: fig|657315.3.peg.1133

3. Sedoheptulose 7 phosphate D glyceraldehyde 3 phosphate glycolaldehyde transferase, EC 2.2.1.1
   Glyceraldehyde3-phosphate + Sedoheptulose7-phosphate ⇌ ribose-5-phosphate + D-Xylulose5-phosphate  (cytosol_0)
   Genes: (fig|657315.3.peg.1357 or fig|657315.3.peg.1135) or (fig|657315.3.peg.1134 or fig|657315.3.peg.1356)

4. D ribose 5 phosphate aldose ketose isomerase, EC 5.3.1.6
   ribose-5-phosphate ⇌ D-Ribulose5-phosphate  (cytosol_0)
   Genes: fig|657315.3.peg.3910 or RefSeq.657315.3.FP929049.CDS.2804998.2805444.rev

5. D-Ribulose-5-phosphate 3-epimerase, EC 5.1.3.1
   D-Ribulose5-phosphate ⇌ D-Xylulose5-phosphate  (cytosol_0)
   Genes: (RefSeq.657315.3.FP929049.CDS.2810682.2811335.rev or fig|657315.3.peg.3917) or (fig|657315.3.peg.1865 or fig|657315.3.peg.1486 or RefSeq.657315.3.FP929049.CDS.432478.433062.fwd)

6. D Xylulose 5 phosphate D glyceraldehyde 3 phosphate lyase adding phosphate acetyl phosphate forming, EC 4.1.2.22, 4.1.2.9
   Phosphate + D-Xylulose5-phosphate → H2O + Glyceraldehyde3-phosphate + Acetylphosphate  (cytosol_0)
   Genes: fig|657315.3.peg.2719 or RefSeq.657315.3.FP929049.CDS.1644184.1646559.fwd

7. ATP D ribose 5 phosphate diphosphotransferase, EC 2.7.6.1
   ATP + ribose-5-phosphate ⇌ AMP + H+ + PRPP  (cytosol_0)
   Genes: RefSeq.657315.3.FP929049.CDS.1547321.1548499.rev or fig|657315.3.peg.2629

8. D-Ribose 1,5-phosphomutase, EC 5.4.2.2, 5.4.2.7
   Ribose 1-phosphate ⇌ ribose-5-phosphate  (cytosol_0)
   Genes: (fig|657315.3.peg.3672 or RefSeq.657315.3.FP929049.CDS.2561192.2562349.rev) or (fig|657315.3.peg.916 or fig|657315.3.peg.917)

9. 6-Phospho-D-glucono-1,5-lactone lactonohydrolase, EC 3.1.1.31
   H2O + 6-phospho-D-glucono-1-5-lactone → H+ + 6-Phospho-D-gluconate  (cytosol_0)
   Genes: fig|657315.3.peg.2185

10. 2-Deoxy-D-ribose 1-phosphate 1,5-phosphomutase, EC 5.4.2.7
   deoxyribose-1-phosphate ⇌ deoxyribose-5-phosphate  (cytosol_0)
   Genes: fig|657315.3.peg.3672 or RefSeq.657315.3.FP929049.CDS.2561192.2562349.rev

Genes: fig|657315.3.peg.777, fig|657315.3.peg.3910, RefSeq.657315.3.FP929049.CDS.2804998.2805444.rev, RefSeq.657315.3.FP929049.CDS.2810682.2811335.rev, fig|657315.3.peg.3917, fig|657315.3.peg.1865, fig|657315.3.peg.1486, RefSeq.657315.3.FP929049.CDS.432478.433062.fwd, fig|657315.3.peg.2185, fig|657315.3.peg.1133, fig|657315.3.peg.3672, RefSeq.657315.3.FP929049.CDS.2561192.2562349.rev, RefSeq.657315.3.FP929049.CDS.1547321.1548499.rev, fig|657315.3.peg.2629, fig|657315.3.peg.2719, RefSeq.657315.3.FP929049.CDS.1644184.1646559.fwd, fig|657315.3.peg.1357, fig|657315.3.peg.1135, fig|657315.3.peg.1134, fig|657315.3.peg.1356, fig|657315.3.peg.916, fig|657315.3.peg.917